Porphyrin metabolism - Mycolicibacterium neoaurum VKM Ac-1815D
KEGG pathway mne00860
Organism: Mycolicibacterium neoaurum VKM Ac-1815D (Prokaryotes > Bacteria > Actinomycetota > Mycolicibacterium)
The steps and any description are KEGG's general ones. This genome's genes are matched to them by orthology.
Class: Metabolism > Metabolism of cofactors and vitamins

[Cobalamin biosynthesis, cobyrinate a,c-diamide => cobalamin (module M00122, complete in this genome)]
(1) Cob(II)yrinate a,c diamide => Adenosyl cobyrinate a,c diamide. 2 ATP + 2 Cob(II)yrinate a,c diamide + [Reduced NADPH---hemoprotein reductase] <=> 2 Triphosphate + 2 Adenosyl cobyrinate a,c diamide + [Oxidized NADPH---hemoprotein reductase] (R12184, EC 2.5.1.17). Catalysed by cob(I)alamin adenosyltransferase: D174_07205, D174_20165; cob(I)alamin adenosyltransferase: D174_11405.
(2) Adenosyl cobyrinate a,c diamide => Adenosyl cobyrinate hexaamide. Adenosyl cobyrinate a,c diamide + 4 L-Glutamine + 4 ATP + 4 H2O <=> Adenosyl cobyrinate hexaamide + 4 L-Glutamate + 4 Orthophosphate + 4 ADP (R05225, EC 6.3.5.10). Catalysed by adenosylcobyric acid synthase: D174_11330.
(3) Adenosyl cobyrinate hexaamide => Adenosyl cobinamide. ATP + Adenosyl cobyrinate hexaamide + (R)-1-Aminopropan-2-ol <=> ADP + Orthophosphate + Adenosyl cobinamide (R07302, EC 6.3.1.10). Catalysed by adenosylcobinamide-phosphate synthase: D174_18225.
(4) Adenosyl cobinamide => Adenosyl cobinamide phosphate. Adenosyl cobinamide + ATP <=> Adenosyl cobinamide phosphate + ADP (R05221, EC 2.7.1.156). Catalysed by adenosylcobinamide kinase / adenosylcobinamide-phosphate guanylyltransferase: D174_18015. Alternatively: Adenosyl cobinamide + GTP <=> Adenosyl cobinamide phosphate + GDP (R06558, EC 2.7.1.156). Catalysed by adenosylcobinamide kinase / adenosylcobinamide-phosphate guanylyltransferase: D174_18015.
- Alternative to steps 3-4: Adenosyl cobyrinate hexaamide => Adenosyl cobinamide phosphate. Adenosyl cobyrinate hexaamide + D-1-Aminopropan-2-ol O-phosphate + ATP <=> Adenosyl cobinamide phosphate + ADP + Orthophosphate (R06529, EC 6.3.1.10). Catalysed by adenosylcobinamide-phosphate synthase: D174_18225.
(5) Adenosyl cobinamide phosphate => Adenosine-GDP-cobinamide. Adenosyl cobinamide phosphate + GTP <=> Adenosine-GDP-cobinamide + Diphosphate (R05222, EC 2.7.7.62). Catalysed by adenosylcobinamide kinase / adenosylcobinamide-phosphate guanylyltransferase: D174_18015.
(6) New starting compound: Dimethylbenzimidazole => N1-(5-Phospho-alpha-D-ribosyl)-5,6-dimethylbenzimidazole. Nicotinate D-ribonucleotide + Dimethylbenzimidazole <=> Nicotinate + N1-(5-Phospho-alpha-D-ribosyl)-5,6-dimethylbenzimidazole + H+ (R04148, EC 2.4.2.21). Catalysed by nicotinate-nucleotide--dimethylbenzimidazole phosphoribosyltransferase: D174_18020.
(7) N1-(5-Phospho-alpha-D-ribosyl)-5,6-dimethylbenzimidazole => alpha-Ribazole. N1-(5-Phospho-alpha-D-ribosyl)-5,6-dimethylbenzimidazole + H2O <=> alpha-Ribazole + Orthophosphate (R04594, EC 3.1.3.73). Catalysed by ribonuclease H / adenosylcobalamin/alpha-ribazole phosphatase: D174_18190.
(8) Adenosine-GDP-cobinamide + alpha-Ribazole => Cobamide coenzyme. Cobamide coenzyme + GMP <=> Adenosine-GDP-cobinamide + alpha-Ribazole (R05223, EC 2.7.8.26). Catalysed by adenosylcobinamide-GDP ribazoletransferase: D174_18025.

[Heme biosynthesis, bacteria, glutamyl-tRNA => coproporphyrin III => heme (module M00926, complete in this genome)]
(1) L-Glutamyl-tRNA(Glu) => (S)-4-Amino-5-oxopentanoate. L-Glutamyl-tRNA(Glu) + NADPH + H+ <=> (S)-4-Amino-5-oxopentanoate + tRNA(Glu) + NADP+ (R04109, EC 1.2.1.70). Catalysed by glutamyl-tRNA reductase: D174_05480.
(2) (S)-4-Amino-5-oxopentanoate => 5-Aminolevulinate. 5-Aminolevulinate <=> (S)-4-Amino-5-oxopentanoate (R02272, EC 5.4.3.8). Catalysed by glutamate-1-semialdehyde 2,1-aminomutase: D174_02525, D174_05550.
(3) 5-Aminolevulinate => Porphobilinogen. 2 5-Aminolevulinate <=> Porphobilinogen + 2 H2O (R00036, EC 4.2.1.24). Catalysed by porphobilinogen synthase: D174_05495.
(4) Porphobilinogen => Hydroxymethylbilane. 4 Porphobilinogen + H2O <=> Hydroxymethylbilane + 4 Ammonia (R00084, EC 2.5.1.61). Catalysed by hydroxymethylbilane synthase: D174_05485.
(5) Hydroxymethylbilane => Uroporphyrinogen III. Hydroxymethylbilane <=> Uroporphyrinogen III + H2O (R03165, EC 4.2.1.75). Catalysed by uroporphyrinogen-III synthase: D174_03150; uroporphyrinogen III methyltransferase / synthase: D174_05490.
(6) Uroporphyrinogen III => Coproporphyrinogen III. Uroporphyrinogen III <=> Coproporphyrinogen III + 4 CO2 (R03197, EC 4.1.1.37). Catalysed by uroporphyrinogen decarboxylase: D174_12180.
(7) Coproporphyrinogen III => Coproporphyrin III. Coproporphyrinogen III + 3 Oxygen <=> Coproporphyrin III + 3 Hydrogen peroxide (R04178, EC 1.3.3.15). Catalysed by protoporphyrinogen/coproporphyrinogen III oxidase: D174_16320, D174_26415.
(8) Coproporphyrin III => Fe-coproporphyrin III. Fe-coproporphyrin III + 2 H+ <=> Coproporphyrin III + Fe2+ (R11329, EC 4.99.1.9). Catalysed by protoporphyrin/coproporphyrin ferrochelatase: D174_13490.
(9) Fe-coproporphyrin III => Heme. Fe-coproporphyrin III + 2 Hydrogen peroxide <=> Heme + 2 CO2 + 4 H2O (R11522, EC 1.3.98.5). Catalysed by hydrogen peroxide-dependent heme synthase: D174_12190.

[Siroheme biosynthesis, glutamyl-tRNA => siroheme (module M00846, complete in this genome)]
(1) L-Glutamyl-tRNA(Glu) => (S)-4-Amino-5-oxopentanoate. Reaction R04109 (D174_05480), as in step 1 of module M00926.
(2) (S)-4-Amino-5-oxopentanoate => 5-Aminolevulinate. Reaction R02272 (D174_02525, D174_05550), as in step 2 of module M00926.
(3) 5-Aminolevulinate => Porphobilinogen. Reaction R00036 (D174_05495), as in step 3 of module M00926.
(4) Porphobilinogen => Hydroxymethylbilane. Reaction R00084 (D174_05485), as in step 4 of module M00926.
(5) Hydroxymethylbilane => Uroporphyrinogen III. Reaction R03165 (D174_03150, D174_05490), as in step 5 of module M00926.
(6) Uroporphyrinogen III => Precorrin 2. 2 S-Adenosyl-L-methionine + Uroporphyrinogen III <=> 2 S-Adenosyl-L-homocysteine + Precorrin 2 (R03194, EC 2.1.1.107). Catalysed by uroporphyrin-III C-methyltransferase / precorrin-2 dehydrogenase / sirohydrochlorin ferrochelatase: D174_11415; uroporphyrinogen III methyltransferase / synthase: D174_05490.
(7) Precorrin 2 => Sirohydrochlorin. Precorrin 2 + NAD+ <=> Sirohydrochlorin + NADH + H+ (R03947, EC 1.3.1.76). Catalysed by uroporphyrin-III C-methyltransferase / precorrin-2 dehydrogenase / sirohydrochlorin ferrochelatase: D174_11415.
(8) Sirohydrochlorin => Siroheme. Siroheme + 2 H+ <=> Fe2+ + Sirohydrochlorin (R02864, EC 4.99.1.4). Catalysed by uroporphyrin-III C-methyltransferase / precorrin-2 dehydrogenase / sirohydrochlorin ferrochelatase: D174_11415.

[Cobalamin biosynthesis, aerobic, uroporphyrinogen III => precorrin 2 => cobyrinate a,c-diamide (module M00925, partly present)]
(1) Uroporphyrinogen III => Precorrin 2. Reaction R03194 (D174_11415, D174_05490), as in step 6 of module M00846.
(2) Precorrin 2 => Precorrin 3A. S-Adenosyl-L-methionine + Precorrin 2 <=> S-Adenosyl-L-homocysteine + Precorrin 3A + H+ (R03948, EC 2.1.1.130). Catalysed by precorrin-2 C20-methyltransferase / precorrin-3B C17-methyltransferase: D174_14390.
(3) Precorrin 3A => Precorrin 3B. Precorrin 3A + Oxygen + NADH + H+ <=> Precorrin 3B + NAD+ + H2O (R05217, EC 1.14.13.83). Catalysed by precorrin-3B synthase: D174_14400.
(4) Precorrin 3B => Precorrin 4. S-Adenosyl-L-methionine + Precorrin 3B <=> S-Adenosyl-L-homocysteine + Precorrin 4 (R05180, EC 2.1.1.131). Catalysed by precorrin-2 C20-methyltransferase / precorrin-3B C17-methyltransferase: D174_14390.
(5) Precorrin 4 => Precorrin 5. S-Adenosyl-L-methionine + Precorrin 4 <=> S-Adenosyl-L-homocysteine + Precorrin 5 (R05181, EC 2.1.1.133). Catalysed by precorrin-4/cobalt-precorrin-4 C11-methyltransferase: D174_14375.
(6) Precorrin 5 => Precorrin 6X. Precorrin 6X + Acetate + S-Adenosyl-L-homocysteine <=> Precorrin 5 + S-Adenosyl-L-methionine + H2O (R05219, EC 2.1.1.152). Catalysed by precorrin-6A synthase: D174_22595.
(7) Precorrin 6X => Precorrin 6Y. Precorrin 6Y + NADP+ <=> Precorrin 6X + NADPH + H+ (R05150, EC 1.3.1.54). Catalysed by precorrin-6A/cobalt-precorrin-6A reductase: D174_14380.
(8) Precorrin 6Y => Precorrin 8X. 2 S-Adenosyl-L-methionine + Precorrin 6Y <=> 2 S-Adenosyl-L-homocysteine + Precorrin 8X + CO2 (R05149, EC 2.1.1.132). Catalysed by precorrin-6B C5,15-methyltransferase / cobalt-precorrin-6B C5,C15-methyltransferase: D174_14370.
(9) Precorrin 8X <=> Hydrogenobyrinate (R05177, EC 5.4.99.61). Catalysed by precorrin-8X/cobalt-precorrin-8 methylmutase: D174_14395.
(10) Hydrogenobyrinate => Hydrogenobyrinate a,c diamide. Hydrogenobyrinate + 2 L-Glutamine + 2 ATP + 2 H2O <=> Hydrogenobyrinate a,c diamide + 2 Orthophosphate + 2 L-Glutamate + 2 ADP (R05224, EC 6.3.5.9). Catalysed by cobyrinic acid a,c-diamide synthase: D174_11410.
(11) Hydrogenobyrinate a,c diamide => Cob(II)yrinate a,c diamide. Hydrogenobyrinate a,c diamide + Cobalt ion + ATP + H2O <=> Cob(II)yrinate a,c diamide + Orthophosphate + ADP + H+ (R05227, EC 6.6.1.2). Catalysed by cobaltochelatase CobN: cobN (D174_14415).

[Heme biosynthesis, plants and bacteria, glutamate => heme (module M00121, partly present)]
(1) L-Glutamate => L-Glutamyl-tRNA(Glu). tRNA(Glu) + L-Glutamate + ATP <=> L-Glutamyl-tRNA(Glu) + Diphosphate + AMP (R05578, EC 6.1.1.17). Catalysed by glutamyl-tRNA synthetase: D174_00020, D174_10670.
(2) L-Glutamyl-tRNA(Glu) => (S)-4-Amino-5-oxopentanoate. Reaction R04109 (D174_05480), as in step 1 of module M00926.
(3) (S)-4-Amino-5-oxopentanoate => 5-Aminolevulinate. Reaction R02272 (D174_02525, D174_05550), as in step 2 of module M00926.
(4) 5-Aminolevulinate => Porphobilinogen. Reaction R00036 (D174_05495), as in step 3 of module M00926.
(5) Porphobilinogen => Hydroxymethylbilane. Reaction R00084 (D174_05485), as in step 4 of module M00926.
(6) Hydroxymethylbilane => Uroporphyrinogen III. Reaction R03165 (D174_03150, D174_05490), as in step 5 of module M00926.
(7) Uroporphyrinogen III => Coproporphyrinogen III. Reaction R03197 (D174_12180), as in step 6 of module M00926.
(8) Coproporphyrinogen III => Protoporphyrinogen IX. Reaction R03220 or R06895. No gene is listed for this step.
(9) Protoporphyrinogen IX => Protoporphyrin. Protoporphyrinogen IX + 3 Oxygen <=> Protoporphyrin + 3 Hydrogen peroxide (R03222, EC 1.3.3.4). Catalysed by protoporphyrinogen/coproporphyrinogen III oxidase: D174_16320, D174_26415.
(10) Protoporphyrin => Heme. Protoporphyrin + Fe2+ <=> Heme + 2 H+ (R00310, EC 4.98.1.1). Catalysed by protoporphyrin/coproporphyrin ferrochelatase: D174_13490.

[Further reactions]
- Cobalt-sirohydrochlorin => Cobalt-factor III. Cobalt-sirohydrochlorin + S-Adenosyl-L-methionine <=> Cobalt-factor III + S-Adenosyl-L-homocysteine (R05808, EC 2.1.1.151). Catalysed by precorrin-2 C20-methyltransferase / precorrin-3B C17-methyltransferase: D174_14390.
- Cobalt-precorrin 4 => Cobalt-precorrin 5A. Cobalt-precorrin 4 + S-Adenosyl-L-methionine <=> Cobalt-precorrin 5A + S-Adenosyl-L-homocysteine (R05810, EC 2.1.1.271). Catalysed by precorrin-4/cobalt-precorrin-4 C11-methyltransferase: D174_14375.
- Cobalt-precorrin 6 => Cobalt-dihydro-precorrin 6. Cobalt-precorrin 6 + NADH + H+ <=> Cobalt-dihydro-precorrin 6 + NAD+ (R05812, EC 1.3.1.106). Catalysed by precorrin-6A/cobalt-precorrin-6A reductase: D174_14380.
- Cobalt-dihydro-precorrin 6 => Cobalt-precorrin 7. Cobalt-dihydro-precorrin 6 + S-Adenosyl-L-methionine <=> Cobalt-precorrin 7 + S-Adenosyl-L-homocysteine + CO2 (R07774, EC 2.1.1.196). Catalysed by precorrin-6B C5,15-methyltransferase / cobalt-precorrin-6B C5,C15-methyltransferase: D174_14370.
- Cobalt-precorrin 7 => Cobalt-precorrin 8. Cobalt-precorrin 7 + S-Adenosyl-L-methionine <=> Cobalt-precorrin 8 + S-Adenosyl-L-homocysteine (R07775, EC 2.1.1.289). Catalysed by precorrin-6B C5,15-methyltransferase / cobalt-precorrin-6B C5,C15-methyltransferase: D174_14370.
- Cobalt-precorrin 8 <=> Cobyrinate (R05814, EC 5.4.99.60). Catalysed by precorrin-8X/cobalt-precorrin-8 methylmutase: D174_14395.
- Cobyrinate => Cob(II)yrinate a,c diamide. Cobyrinate + 2 L-Glutamine + 2 ATP + 2 H2O <=> Cob(II)yrinate a,c diamide + 2 L-Glutamate + 2 ADP + 2 Orthophosphate (R05815, EC 6.3.5.11). Catalysed by cobyrinic acid a,c-diamide synthase: D174_11410.
- Cob(I)yrinate a,c diamide => Adenosyl cobyrinate a,c diamide. Cob(I)yrinate a,c diamide + ATP <=> Adenosyl cobyrinate a,c diamide + Triphosphate (R05220, EC 2.5.1.17). Catalysed by cob(I)alamin adenosyltransferase: D174_07205, D174_20165; cob(I)alamin adenosyltransferase: D174_11405.
- Uroporphyrinogen I => Coproporphyrinogen I. Uroporphyrinogen I <=> Coproporphyrinogen I + 4 CO2 (R04972, EC 4.1.1.37). Catalysed by uroporphyrinogen decarboxylase: D174_12180.
- Protoporphyrin => Magnesium protoporphyrin. ATP + Protoporphyrin + Magnesium cation + H2O <=> ADP + Orthophosphate + Magnesium protoporphyrin + 2 H+ (R03877, EC 6.6.1.1). Catalysed by magnesium chelatase subunit D: D174_11400; magnesium chelatase subunit I: D174_22465.
- Fe2+ => Fe3+. Oxygen + 4 Fe2+ + 4 H+ <=> 4 Fe3+ + 2 H2O (R00078, EC 1.16.3.1). Catalysed by bacterioferritin: D174_15520; bacterioferritin B: D174_00565.
- Biliverdin => Bilirubin. Bilirubin + Oxidised coenzyme F420-(gamma-Glu)n <=> Biliverdin + Reduced coenzyme F420-(gamma-Glu)n (R12481, EC 1.3.98.-). Catalysed by F420H(2)-dependent biliverdin reductase: D174_14360.
- Heme => Heme O. Heme + H2O + trans,trans-Farnesyl diphosphate <=> Heme O + Diphosphate (R07411, EC 2.5.1.141). Catalysed by heme o synthase: D174_13270.
- Heme O => Heme A. Heme O + H2O + 2 Acceptor <=> Heme A + 2 Reduced acceptor (R07412, EC 1.17.99.9). Catalysed by heme a synthase: D174_13345.
- Heme => Biliverdin-IX-delta + Fe2+. Heme + 3 Reduced acceptor + 3 Oxygen <=> Biliverdin-IX-delta + CO + Fe2+ + 3 Acceptor + 3 H2O (R11816, EC 1.14.99.58). Catalysed by heme oxygenase (biliverdin-IX-beta and delta-forming): D174_00840.
- Heme => Biliverdin-IX-beta + Fe2+. Heme + 3 Reduced acceptor + 3 Oxygen <=> Biliverdin-IX-beta + CO + Fe2+ + 3 Acceptor + 3 H2O (R11817, EC 1.14.99.58). Catalysed by heme oxygenase (biliverdin-IX-beta and delta-forming): D174_00840.
- Cob(I)alamin => Cobamide coenzyme. ATP + Cob(I)alamin <=> Triphosphate + Cobamide coenzyme (R01492, EC 2.5.1.17). Catalysed by cob(I)alamin adenosyltransferase: D174_07205, D174_20165; cob(I)alamin adenosyltransferase: D174_11405.
- Cobinamide => Adenosyl cobinamide. ATP + Cobinamide <=> Triphosphate + Adenosyl cobinamide (R07268, EC 2.5.1.17). Catalysed by cob(I)alamin adenosyltransferase: D174_07205, D174_20165; cob(I)alamin adenosyltransferase: D174_11405.

[Modules complete in this genome]
- Cobalamin biosynthesis, cobyrinate a,c-diamide => cobalamin (M00122)
- Siroheme biosynthesis, glutamyl-tRNA => siroheme (M00846)
- Heme biosynthesis, bacteria, glutamyl-tRNA => coproporphyrin III => heme (M00926)
